One subsystem of 380_genome (pavan-kumar-s/community_modelling), a genome-scale metabolic model of an organism or community that the file does not name: 59 reactions and 7 genes.

1. 2,5-dioxopentanoate:NADP+ 5-oxidoreductase, EC 1.2.1.3, 1.1.1.70
   H2O + NADP + 2,5-Dioxopentanoate ⇌ 2 H+ + 2-Oxoglutarate + NADPH  (cytosol)
   Genes: NODE_4_387117_386086

2. Ethanol:NAD+ oxidoreductase, EC 1.1.1.1
   NAD + Ethanol ⇌ H+ + NADH + Acetaldehyde  (cytosol)
   Genes: NODE_16_11568_10426 or NODE_3_194775_195821 or NODE_5_193755_192700 or NODE_6_270223_272793

3. Acetaldehyde:NAD+ oxidoreductase, EC 1.2.1.3, 1.1.1.70
   H2O + NAD + Acetaldehyde → 2 H+ + NADH + Acetate  (cytosol)
   Genes: NODE_4_387117_386086

4. 3-aminopropanal:NAD+ oxidoreductase, EC 1.2.1.3, 1.1.1.70
   2 H+ + NADH + beta-Alanine ⇌ H2O + NAD + 3-Aminopropanal  (cytosol)
   Genes: NODE_4_387117_386086

5. Glycerol:NAD+ oxidoreductase, EC 1.1.1.21, 1.1.1.139
   NAD + Glycerol ⇌ H+ + NADH + D-Glyceraldehyde  (cytosol)
   Genes: NODE_16_11568_10426 or NODE_21_24611_25450 or NODE_3_194775_195821 or NODE_5_193755_192700 or NODE_6_270223_272793

6. D-Glyceraldehyde:NAD+ oxidoreductase, EC 1.2.1.3, 1.1.1.70
   H2O + NAD + D-Glyceraldehyde → 2 H+ + NADH + Glycerate  (cytosol)
   Genes: NODE_4_387117_386086

7. 4-Aminobutyraldehyde:NAD+ oxidoreductase, EC 1.2.1.3, 1.1.1.70
   H2O + NADP + 4-Aminobutanal → 2 H+ + NADPH + GABA  (cytosol)
   Genes: NODE_4_387117_386086

8. Retinol:NAD+ oxidoreductase, EC 1.1.1.1
   NAD + Retinol ⇌ H+ + NADH + Retinal  (cytosol)
   Genes: NODE_16_11568_10426 or NODE_3_194775_195821 or NODE_5_193755_192700 or NODE_6_270223_272793

9. Tryptamine:oxygen oxidoreductase(deaminating)(flavin-containing), EC 1.4.3.4, 1.4.3.9
   H2O + O2 + Tryptamine → H2O2 + NH3 + Indoleacetaldehyde  (cytosol)
   Genes: NODE_3_81889_82989

10. Indole-3-acetaldehyde:NAD+ oxidoreductase, EC 1.2.1.3, 1.1.1.70
   H2O + NAD + Indoleacetaldehyde ⇌ 2 H+ + NADH + Indoleacetate  (cytosol)
   Genes: NODE_4_387117_386086

11. Propane-1,3-diol:NAD+ 1-oxidoreductase, EC 1.1.1.1
   H+ + NADH + Propanal ⇌ NAD + Optal  (cytosol)
   Genes: NODE_16_11568_10426 or NODE_3_194775_195821 or NODE_5_193755_192700 or NODE_6_270223_272793

12. Tyramine:oxygen oxidoreductase(deaminating)(flavin-containing), EC 1.4.3.4, 1.4.3.9
   H2O + O2 + Tyramine → H2O2 + NH3 + 4-Hydroxyphenylacetaldehyde  (cytosol)
   Genes: NODE_3_81889_82989

13. 4-Hydroxyphenylethanol:NAD+ oxidoreductase, EC 1.1.1.1
   NAD + Tyrosol ⇌ H+ + NADH + 4-Hydroxyphenylacetaldehyde  (cytosol)
   Genes: NODE_16_11568_10426 or NODE_3_194775_195821 or NODE_5_193755_192700 or NODE_6_270223_272793

14. Aminoacetone:oxygen oxidoreductase(deaminating)(flavin-containing), EC 1.4.3.4, 1.4.3.9
   H2O + O2 + Aminoacetone → H2O2 + NH3 + 2-Oxopropanal  (cytosol)
   Genes: NODE_3_81889_82989

15. ALDEHYDE DEHYDROGENASE, EC 1.2.1.3, 1.1.1.70
   H2O + NAD + 2-Oxopropanal → 2 H+ + Pyruvate + NADH  (cytosol)
   Genes: NODE_4_387117_386086

16. 4-[(1R)-2-Amino-1-hydroxyethyl]-1,2-benzenediol:oxygen oxidoreductase(deaminating)(flavin-containing), EC 1.4.3.4, 1.4.3.9
   H2O + O2 + Arterenol → H2O2 + NH3 + 3,4-Dihydroxymandelaldehyde  (cytosol)
   Genes: NODE_3_81889_82989

17. 3,4-Dihydroxyphenylethyleneglycol:NAD+ oxidoreductase, EC 1.1.1.1
   NAD + 3,4-Dihydroxyphenylethyleneglycol ⇌ H+ + NADH + 3,4-Dihydroxymandelaldehyde  (cytosol)
   Genes: NODE_16_11568_10426 or NODE_3_194775_195821 or NODE_5_193755_192700 or NODE_6_270223_272793

18. 3,4-Dihydroxymandelaldehyde:NAD+ oxidoreductase, EC 1.2.1.3, 1.1.1.70
   H2O + NAD + 3,4-Dihydroxymandelaldehyde ⇌ 2 H+ + NADH + Dihydroxymandelic acid  (cytosol)
   Genes: NODE_4_387117_386086

19. 4-aminobutanal:NAD+ 1-oxidoreductase, EC 1.2.1.3, 1.1.1.70
   H2O + NAD + 4-Aminobutanal → 2 H+ + NADH + GABA  (cytosol)
   Genes: NODE_4_387117_386086

20. Phenylethylalcohol:NAD+ oxidoreductase, EC 1.1.1.1
   NAD + 2-phenylethanol ⇌ H+ + NADH + alpha-Tolualdehyde  (cytosol)
   Genes: NODE_16_11568_10426 or NODE_3_194775_195821 or NODE_5_193755_192700 or NODE_6_270223_272793

21. Phenethylamine:oxygen oxidoreductase (deaminating), EC 1.4.3.4, 1.4.3.9
   H2O + O2 + Phenethylamine → H2O2 + NH3 + alpha-Tolualdehyde  (cytosol)
   Genes: NODE_3_81889_82989

22. 5-Hydroxytryptamine:oxygen oxidoreductase(deaminating)(flavin-containing), EC 1.4.3.4, 1.4.3.9
   H2O + O2 + Serotonin → H2O2 + NH3 + 5-Hydroxyindoleacetaldehyde  (cytosol)
   Genes: NODE_3_81889_82989

23. 5-Hydroxyindoleacetaldehyde:NAD+ oxidoreductase, EC 1.2.1.3, 1.1.1.70
   H2O + NAD + 5-Hydroxyindoleacetaldehyde ⇌ 2 H+ + NADH + 5-Hydroxyindoleacetate  (cytosol)
   Genes: NODE_4_387117_386086

24. 4-[(1R)-1-Hydroxy-2-(methylamino)ethyl]-1,2-benzenediol:oxygen oxidoreductase(deaminating)(flavin-containing), EC 1.4.3.4, 1.4.3.9
   H2O + O2 + L-Adrenaline → H2O2 + Methanamine + 3,4-Dihydroxymandelaldehyde  (cytosol)
   Genes: NODE_3_81889_82989

25. 2-Propyn-1-al:NAD+ oxidoreductase, EC 1.2.1.3, 1.1.1.70
   H2O + NAD + 2-Propyn-1-al ⇌ 2 H+ + NADH + Propynoate  (cytosol)
   Genes: NODE_4_387117_386086

26. D-Glucuronolactone:NAD+ oxidoreductase, EC 1.2.1.3, 1.1.1.70
   2 H2O + NAD + Glucurone → 3 H+ + NADH + D-Glucarate  (cytosol)
   Genes: NODE_4_387117_386086

27. 4-Trimethylammoniobutanal:NAD+ 1-oxidoreductase, EC 1.2.1.3, 1.1.1.70
   H2O + NAD + 4-Trimethylammoniobutanal ⇌ 2 H+ + NADH + gamma-butyrobetaine  (cytosol)
   Genes: NODE_4_387117_386086

28. (S)-Methylmalonate semialdehyde:NAD+ oxidoreductase, EC 1.2.1.3, 1.1.1.70
   H2O + NAD + 3-Oxo-2-methylpropanoate ⇌ 2 H+ + NADH + Methylmalonate  (cytosol)
   Genes: NODE_4_387117_386086

29. N-Acetylputrescine:oxygen oxidoreductase(deaminating)(flavin-containing), EC 1.4.3.4, 1.4.3.9
   H2O + O2 + N-Acetylputrescine → H2O2 + NH3 + N4-Acetylaminobutanal  (cytosol)
   Genes: NODE_3_81889_82989

30. N4-Acetylaminobutanal:NAD+ oxidoreductase, EC 1.2.1.3, 1.1.1.70
   H2O + NAD + N4-Acetylaminobutanal ⇌ 2 H+ + NADH + 4-Acetamidobutanoate  (cytosol)
   Genes: NODE_4_387117_386086

31. Imidazole acetaldehyde:NAD+ oxidoreductase, EC 1.2.1.3, 1.1.1.70
   H2O + NAD + Imidazole acetaldehyde ⇌ 2 H+ + NADH + 4-Imidazoleacetate  (cytosol)
   Genes: NODE_4_387117_386086

32. 4-(2-Aminoethyl)-1,2-benzenediol:oxygen oxidoreductase(deaminating)(flavin-containing), EC 1.4.3.4, 1.4.3.9
   H2O + O2 + Dopamine → H2O2 + NH3 + Protocatechuatealdehyde  (cytosol)
   Genes: NODE_3_81889_82989

33. 3,4-Dihydroxyphenylacetaldehyde:NAD+ oxidoreductase, EC 1.2.1.3, 1.1.1.70
   H2O + NAD + Protocatechuatealdehyde ⇌ 2 H+ + NADH + Homoprotocatechuate  (cytosol)
   Genes: NODE_4_387117_386086

34. N-Methylhistamine:oxygen oxidoreductase (deaminating) (copper-containing), EC 1.4.3.4, 1.4.3.9
   H2O + O2 + 3-Methylhistamine → H2O2 + NH3 + Methylimidazoleacetaldehyde  (cytosol)
   Genes: NODE_3_81889_82989

35. rxn03282, EC 1.1.1.1
   NAD + 5beta-Cholestane-3alpha,7alpha,26-triol ⇌ H+ + NADH + 3alpha,7alpha-Dihydroxy-5beta-cholestan-26-al  (cytosol)
   Genes: NODE_16_11568_10426 or NODE_3_194775_195821 or NODE_5_193755_192700 or NODE_6_270223_272793

36. 3alpha,7alpha-Dihydroxy-5beta-cholestan-26-al:NAD+ oxidoreductase, EC 1.2.1.3, 1.1.1.70
   H2O + NAD + 3alpha,7alpha-Dihydroxy-5beta-cholestan-26-al ⇌ 2 H+ + NADH + 3alpha,7alpha-Dihydroxy-5beta-cholestanate  (cytosol)
   Genes: NODE_4_387117_386086

37. 3-Methoxytyramine:oxygen oxidoreductase (deaminating) (copper-containing), EC 1.4.3.4, 1.4.3.9
   H2O + O2 + 3-Methoxytyramine → H2O2 + NH3 + 3-Methoxy-4-hydroxyphenylacetaldehyde  (cytosol)
   Genes: NODE_3_81889_82989

38. L-Normetanephrine:oxygen oxidoreductase (deaminating) (copper-containing), EC 1.4.3.4, 1.4.3.9
   H2O + O2 + L-Normetanephrine → H2O2 + NH3 + 3-Methoxy-4-hydroxyphenylglycolaldehyde  (cytosol)
   Genes: NODE_3_81889_82989

39. 3-Methoxy-4-hydroxyphenylglycolaldehyde:NAD+ oxidoreductase, EC 1.2.1.3, 1.1.1.70
   H2O + NAD + 3-Methoxy-4-hydroxyphenylglycolaldehyde ⇌ 2 H+ + NADH + Vanillylmandelic acid  (cytosol)
   Genes: NODE_4_387117_386086

40. L-Metanephrine:oxygen oxidoreductase (deaminating) (flavin-containing), EC 1.4.3.4, 1.4.3.9
   H2O + O2 + L-Metanephrine → H2O2 + Methanamine + 3-Methoxy-4-hydroxyphenylglycolaldehyde  (cytosol)
   Genes: NODE_3_81889_82989

41. 3-Hydroxykynurenamine:oxygen oxidoreductase(deaminating)(flavin-containing), EC 1.4.3.4, 1.4.3.9
   O2 + 3-Hydroxykynurenamine → H2O2 + NH3 + Quinoline-4,8-diol  (cytosol)
   Genes: NODE_3_81889_82989

42. 5-Hydroxykynurenamine:oxygen oxidoreductase(deaminating)(flavin-containing), EC 1.4.3.4, 1.4.3.9
   O2 + 5-Hydroxykynurenamine → H2O2 + NH3 + Quinoline-4,6-diol  (cytosol)
   Genes: NODE_3_81889_82989

43. Chloroacetaldehyde:NAD+ oxidoreductase, EC 1.2.1.3, 1.1.1.70
   H2O + NAD + 2-Chloroethanal ⇌ 2 H+ + NADH + Chloroacetic acid  (cytosol)
   Genes: NODE_4_387117_386086

44. 3-Methylbutanol:NAD(P) oxidoreductase, EC 1.1.1.1
   NAD + Isoamyl alcohol ⇌ H+ + NADH + 3-Methylbutanal  (cytosol)
   Genes: NODE_16_11568_10426 or NODE_3_194775_195821 or NODE_5_193755_192700 or NODE_6_270223_272793

45. Aldehyde:NAD+ oxidoreductase, EC 1.2.1.3, 1.1.1.70
   H2O + NAD + Perillaldehyde ⇌ 2 H+ + NADH + Perillic acid  (cytosol)
   Genes: NODE_4_387117_386086

46. 1-hydroxymethylnaphthalene:NAD+ oxidoreductase, EC 1.1.1.1
   NAD + 1-Naphthalenemethanol ⇌ H+ + NADH + 1-Naphthaldehyde  (cytosol)
   Genes: NODE_16_11568_10426 or NODE_3_194775_195821 or NODE_5_193755_192700 or NODE_6_270223_272793

47. (2-naphthyl)methanol:NAD+ oxidoreductase, EC 1.1.1.1
   NAD + (2-Naphthyl)methanol ⇌ H+ + NADH + 2-Naphthaldehyde  (cytosol)
   Genes: NODE_16_11568_10426 or NODE_3_194775_195821 or NODE_5_193755_192700 or NODE_6_270223_272793

48. Trichloroethanol:NAD+ oxidoreductase, EC 1.1.1.1
   H+ + NADH + Chloral hydrate → H2O + NAD + Trichloroethanol  (cytosol)
   Genes: NODE_16_11568_10426 or NODE_3_194775_195821 or NODE_5_193755_192700 or NODE_6_270223_272793

49. 1-octanal dehydrogenase (NAD+), EC 1.2.1.3, 1.1.1.70
   H2O + NAD + octanal ⇌ 2 H+ + NADH + octanoate  (cytosol)
   Genes: NODE_4_387117_386086

50. fatty aldehyde dehydrogenase, EC 1.2.1.3, 1.1.1.70
   H2O + NAD + 1-Octanal ⇌ 2 H+ + NADH + octanoate  (cytosol)
   Genes: NODE_4_387117_386086

51. alcophosphamide:NAD+ oxidoreductase, EC 1.1.1.1
   H+ + NADH + Aldophosphamide ⇌ NAD + Alcophosphamide  (cytosol)
   Genes: NODE_16_11568_10426 or NODE_3_194775_195821 or NODE_5_193755_192700 or NODE_6_270223_272793

52. 2-phenyl-1,3-propanediol monocarbamate:NAD+ oxidoreductase, EC 1.1.1.1
   NAD + 2-Phenyl-1,3-propanediol monocarbamate ⇌ H+ + NADH + 3-Carbamoyl-2-phenylpropionaldehyde  (cytosol)
   Genes: NODE_16_11568_10426 or NODE_3_194775_195821 or NODE_5_193755_192700 or NODE_6_270223_272793

53. 4-hydroxy-5-phenyltetrahydro-1,3-oxazin-2-one:NAD+ oxidoreductase, EC 1.1.1.1
   NAD + 4-Hydroxy-5-phenyltetrahydro-1,3-oxazin-2-one ⇌ H+ + NADH + 5-Phenyl-1,3-oxazinane-2,4-dione  (cytosol)
   Genes: NODE_16_11568_10426 or NODE_3_194775_195821 or NODE_5_193755_192700 or NODE_6_270223_272793

54. didemethylcitalopram:oxygen oxidoreductase(deaminating)(flavin-containing), EC 1.4.3.4, 1.4.3.9
   H2O + O2 + Didemethylcitalopram → H2O2 + NH3 + Citalopram aldehyde  (cytosol)
   Genes: NODE_3_81889_82989

55. Citalopram:oxygen oxidoreductase(deaminating)(flavin-containing), EC 1.4.3.4, 1.4.3.9
   H2O + O2 + Citalopram → H2O2 + Citalopram aldehyde + (CH3)2NH  (cytosol)
   Genes: NODE_3_81889_82989

56. Demethylcitalopram:oxygen oxidoreductase(deaminating)(flavin-containing), EC 1.4.3.4, 1.4.3.9
   H2O + O2 + Demethylcitalopram → H2O2 + Methanamine + Citalopram aldehyde  (cytosol)
   Genes: NODE_3_81889_82989

57. trans-3-Chloro-2-propene-1-ol:NAD+ oxidoreductase, EC 1.1.1.1
   NAD + trans-3-Chloro-2-propene-1-ol ⇌ H+ + NADH + 3-Chloroallyl aldehyde  (cytosol)
   Genes: NODE_16_11568_10426 or NODE_3_194775_195821 or NODE_5_193755_192700 or NODE_6_270223_272793

58. cis-3-Chloro-2-propene-1-ol:NAD+ oxidoreductase, EC 1.1.1.1
   NAD + cis-3-Chloro-2-propene-1-ol ⇌ H+ + NADH + cis-3-Chloroallyl aldehyde  (cytosol)
   Genes: NODE_16_11568_10426 or NODE_3_194775_195821 or NODE_5_193755_192700 or NODE_6_270223_272793

59. 3-Butyn-1-al:NAD+ oxidoreductase, EC 1.2.1.3, 1.1.1.70
   H2O + NAD + 3-Butyn-1-al ⇌ 2 H+ + NADH + 3-Butynoate  (cytosol)
   Genes: NODE_4_387117_386086

Genes: NODE_4_387117_386086, NODE_16_11568_10426, NODE_3_194775_195821, NODE_5_193755_192700, NODE_6_270223_272793, NODE_21_24611_25450, NODE_3_81889_82989

Subsystem: noradrenaline and adrenaline degradation